Pathway: Carbon fixation in photosynthetic organisms - Helicobacter pylori oki828
KEGG pathway hpyh00710
Organism: Helicobacter pylori oki828 (Prokaryotes > Bacteria > Campylobacterota > Helicobacter)
Genes are placed on KEGG's reference pathway by orthology. The organism may not use every step.
Class: Metabolism > Energy metabolism

Reductive pentose phosphate cycle (Calvin cycle) (module M00165, partly present):
1) CO2 + D-Ribulose 1,5-bisphosphate => 3-Phospho-D-glycerate. Reaction R00024. No gene is listed for this step.
2) 3-Phospho-D-glycerate => 3-Phospho-D-glyceroyl phosphate. ATP + 3-Phospho-D-glycerate <=> ADP + 3-Phospho-D-glyceroyl phosphate (R01512, EC 2.7.2.3). Catalysed by phosphoglycerate kinase: pgk (HPOKI828_06820).
3) 3-Phospho-D-glyceroyl phosphate => D-Glyceraldehyde 3-phosphate. D-Glyceraldehyde 3-phosphate + Orthophosphate + NAD+ <=> 3-Phospho-D-glyceroyl phosphate + NADH + H+ (R01061, EC 1.2.1.12). Catalysed by glyceraldehyde 3-phosphate dehydrogenase (phosphorylating): HPOKI828_04665, HPOKI828_06825.
4) D-Glyceraldehyde 3-phosphate <=> Glycerone phosphate (R01015, EC 5.3.1.1). Catalysed by triosephosphate isomerase (TIM): HPOKI828_01045.
5) D-Glyceraldehyde 3-phosphate + Glycerone phosphate => D-Fructose 1,6-bisphosphate. D-Fructose 1,6-bisphosphate <=> Glycerone phosphate + D-Glyceraldehyde 3-phosphate (R01068, EC 4.1.2.13). Catalysed by fructose-bisphosphate aldolase, class II: HPOKI828_00950.
6) D-Fructose 1,6-bisphosphate => D-Fructose 6-phosphate. D-Fructose 1,6-bisphosphate + H2O <=> D-Fructose 6-phosphate + Orthophosphate (R00762, EC 3.1.3.11). Catalysed by fructose-1,6-bisphosphatase I: HPOKI828_07775.
7) D-Fructose 6-phosphate + D-Glyceraldehyde 3-phosphate <=> D-Erythrose 4-phosphate + D-Xylulose 5-phosphate (R01067, EC 2.2.1.1). Catalysed by transketolase: HPOKI828_01890.
8) D-Erythrose 4-phosphate + Glycerone phosphate => Sedoheptulose 1,7-bisphosphate. Sedoheptulose 1,7-bisphosphate <=> Glycerone phosphate + D-Erythrose 4-phosphate (R01829, EC 4.1.2.13). Catalysed by fructose-bisphosphate aldolase, class II: HPOKI828_00950.
9) From the product of step 7: D-Erythrose 4-phosphate + D-Fructose 6-phosphate => Sedoheptulose 7-phosphate + D-Glyceraldehyde 3-phosphate. Sedoheptulose 7-phosphate + D-Glyceraldehyde 3-phosphate <=> D-Erythrose 4-phosphate + D-Fructose 6-phosphate (R08575, EC 2.2.1.2). Catalysed by transaldolase: HPOKI828_07490.
10) From the product of step 8: Sedoheptulose 1,7-bisphosphate => Sedoheptulose 7-phosphate. Reaction R01845. No gene is listed for this step.
11) Sedoheptulose 7-phosphate + D-Glyceraldehyde 3-phosphate <=> D-Ribose 5-phosphate + D-Xylulose 5-phosphate (R01641, EC 2.2.1.1). Catalysed by transketolase: HPOKI828_01890.
12) D-Ribose 5-phosphate <=> D-Ribulose 5-phosphate (R01056, EC 5.3.1.6). Catalysed by ribose 5-phosphate isomerase B: HPOKI828_02925.
13) From the product of step 11: D-Xylulose 5-phosphate => D-Ribulose 5-phosphate. D-Ribulose 5-phosphate <=> D-Xylulose 5-phosphate (R01529, EC 5.1.3.1). Catalysed by ribulose-phosphate 3-epimerase: HPOKI828_07770.
14) D-Ribulose 5-phosphate => D-Ribulose 1,5-bisphosphate. Reaction R01523. No gene is listed for this step.
